Skeletal Muscle ['T1(81405)'] (ACabbia/tissueModels-distance): Valine, leucine, and isoleucine metabolism
Organism: an organism or community that the file does not name
32 reactions and 36 genes.
The model file names no subsystems; reactions are grouped by the subsystem or pathway that their identifiers have in BiGG, VMH, KEGG or MetaCyc, so a group may be only a fragment of its pathway.

- 2-oxoglutarate(2-) + L-isoleucine <-> 3-methyl-2-oxovalerate + L-glutamate(1-) in the cytoplasm. isoleucine transaminase (EC 2.6.1.42), encoded by HGNC:976.
- 2-oxoglutarate(2-) + L-leucine <-> 4-methyl-2-oxopentanoate + L-glutamate(1-) in the cytoplasm. leucine transaminase (EC 2.6.1.42, 2.6.1.6, 2.6.1.67), encoded by HGNC:976.
- (R)-methylmalonyl-CoA(5-) <-> (S)-methylmalonyl-CoA(5-) in the mitochondrion. methylmalonyl-CoA epimerase/racemase (EC 5.1.99.1), encoded by HGNC:16732.
- H+ + (S)-methylmalonyl-CoA(5-) -> CO2 + propionyl-CoA(4-) in the mitochondrion. Methylmalonyl-CoA decarboxylase, mitochondrial (EC 4.1.1.41, 4.1.1.9), encoded by HGNC:7150.
- 2-methylacetoacetyl-CoA(4-) + coenzyme A(4-) <-> acetyl-CoA(4-) + propionyl-CoA(4-) in the mitochondrion. acetyl-CoA C-acetyltransferase, mitochondrial (EC 2.3.1.16, 2.3.1.9), encoded by HGNC:4803 or HGNC:83 or HGNC:93.
- ATP(4-) + hydrogencarbonate + propionyl-CoA(4-) -> ADP(3-) + H+ + (S)-methylmalonyl-CoA(5-) + phosphate in the mitochondrion. Propionyl-CoA carboxylase, mitochondrial (EC 6.4.1.3), encoded by HGNC:8653 and HGNC:8654.
- 3-methylbut-2-enoyl-CoA(4-) + ATP(4-) + hydrogencarbonate <-> trans-3-methylglutaconyl-CoA(5-) + ADP(3-) + H+ + phosphate in the mitochondrion. methylcrotonoyl-CoA carboxylase, mitochondrial (EC 6.4.1.4), encoded by HGNC:6936 and HGNC:6937.
- trans-3-methylglutaconyl-CoA(5-) + H2O <-> (3S)-3-hydroxy-3-methylglutaryl-CoA in the mitochondrion. methylglutaconyl-CoA hydratase (reversible), mitochondrial (EC 4.2.1.18), encoded by HGNC:890.
- 2-methylcrotonoyl-CoA(4-) + ATP(4-) + hydrogencarbonate <-> 2-methylglutaconyl-CoA + ADP(3-) + H+ + phosphate in the mitochondrion. RE2453, encoded by HGNC:6936 or HGNC:6937.
- 2-methylglutaconyl-CoA + H2O <-> 2-methylglutaconic acid + coenzyme A(4-) + H+ in the mitochondrion. RE2454, encoded by HGNC:6936 or HGNC:6937.
- 2-methyl-3-oxopropanoate + coenzyme A(4-) + NAD(1-) -> CO2 + NADH(2-) + propionyl-CoA(4-) in the mitochondrion. methylmalonate-semialdehyde dehydrogenase (EC 1.2.1.27), encoded by HGNC:7179.
- (2S,3S)-3-hydroxy-2-methylbutanoyl-CoA(4-) + NAD(1-) <-> 2-methylacetoacetyl-CoA(4-) + H+ + NADH(2-) in the mitochondrion. 3-hydroxyacyl-CoA dehydrogenase (2-Methylacetoacetyl-CoA), mitochondrial (EC 1.1.1.178, 1.1.1.35), encoded by HGNC:3247 or HGNC:4799 or HGNC:4800.
- 3-hydroxy-2-isobutyrate + NAD(1-) <-> 2-methyl-3-oxopropanoate + H+ + NADH(2-) in the mitochondrion. 3-hydroxyisobutyrate dehydrogenase, mitochondrial (EC 1.1.1.31), encoded by HGNC:4907.
- 2-methyl-3-oxopropanoate + L-glutamate(1-) <-> (S)-3-aminoisobutyric acid + 2-oxoglutarate(2-) in the mitochondrion. L-3-aminoisobutyrate transaminase, mitochondrial (EC 2.6.1.40), no gene assigned.
- 2-oxoglutarate(2-) + L-isoleucine <-> 3-methyl-2-oxovalerate + L-glutamate(1-) in the mitochondrion. isoleucine transaminase, mitochondrial (EC 2.6.1.42), encoded by HGNC:977.
- 3-methyl-2-oxovalerate + coenzyme A(4-) + NAD(1-) -> 2-methylbutanoyl-CoA(4-) + CO2 + NADH(2-) in the mitochondrion. 2-oxoisovalerate dehydrogenase (acylating; 3-methyl-2-oxopentanoate), mitochondrial (EC 1.2.1, 1.2.1.25), encoded by (HGNC:2698 and HGNC:HGNC:987 and HGNC:986 and HGNC:HGNC:2898) or (HGNC:2698 and HGNC:HGNC:2898 and HGNC:HGNC:987 and HGNC:986).
- 2-methylbutanoyl-CoA(4-) + FAD -> 2-methylcrotonoyl-CoA(4-) + FADH2(2-) in the mitochondrion. acyl-CoA dehydrogenase (2-methylbutanoyl-CoA), mitochondrial (EC 1.3.99.3), encoded by HGNC:89 or HGNC:91.
- 2-methylcrotonoyl-CoA(4-) + H2O <-> (2S,3S)-3-hydroxy-2-methylbutanoyl-CoA(4-) in the mitochondrion. 2-Methylprop-2-enoyl-CoA (2-Methylbut-2-enoyl-CoA), mitochondrial (EC 4.2.1.17), encoded by HGNC:3151 or (HGNC:4801 and HGNC:4803).
- 2-methylbutanoyl-CoA(4-) + coenzyme Q10 -> 2-methylcrotonoyl-CoA(4-) + ubiquinol-10 in the mitochondrion. (S)-2-methylbutanoyl-CoA:acceptor 2,3-oxidoreductase Valine, leucine and isoleucine degradation EC:1.3.99.12, encoded by HGNC:91.
- 2-methyl-3-oxopropanoate + H2O + NAD(1-) <-> methylmalonic acid + 2 H+ + NADH(2-) in the mitochondrion. (S)-Methylmalonate semialdehyde:NAD+ oxidoreductase Valine, leucine and isoleucine degradation EC:1.2.1.3, encoded by HGNC:403 or HGNC:404 or HGNC:407 or HGNC:412 or HGNC:877.
- H2O + (S)-methylmalonyl-CoA(5-) <-> methylmalonic acid + coenzyme A(4-) + H+ in the mitochondrion. (S)-Methylmalonyl-CoA hydrolase Propanoate metabolism EC:3.1.2.17, no gene assigned.
- 4-methyl-2-oxopentanoate + coenzyme A(4-) + NAD(1-) -> CO2 + isovaleryl-CoA(4-) + NADH(2-) in the mitochondrion. 2-oxoisovalerate dehydrogenase (acylating; 4-methyl-2-oxopentaoate), mitochondrial (EC 1.2.1, 1.2.1.25), encoded by (HGNC:2698 and HGNC:HGNC:987 and HGNC:986 and HGNC:HGNC:2898) or (HGNC:2698 and HGNC:HGNC:2898 and HGNC:HGNC:987 and HGNC:986).
- FAD + isovaleryl-CoA(4-) -> 3-methylbut-2-enoyl-CoA(4-) + FADH2(2-) in the mitochondrion. acyl-CoA dehydrogenase (isovaleryl-CoA), mitochondrial (EC 1.3.8.4, 1.3.8.7, 1.3.99.10), encoded by HGNC:6186.
- isovaleryl-CoA(4-) + coenzyme Q10 -> 3-methylbut-2-enoyl-CoA(4-) + ubiquinol-10 in the mitochondrion. 3-Methylbutanoyl-CoA:(acceptor) 2,3-oxidoreductase Valine, leucine and isoleucine degradation EC:1.3.99.10, encoded by HGNC:6186.
- 3-methyl-2-oxobutanoate + coenzyme A(4-) + NAD(1-) -> CO2 + isobutyryl-CoA(4-) + NADH(2-) in the mitochondrion. 2-oxoisovalerate dehydrogenase (acylating; 3-methyl-2-oxobutanoate), mitochondrial (EC 1.2.1.25), encoded by (HGNC:2698 and HGNC:HGNC:987 and HGNC:986 and HGNC:HGNC:2898) or (HGNC:2698 and HGNC:HGNC:2898 and HGNC:HGNC:987 and HGNC:986).
- FAD + isobutyryl-CoA(4-) -> methacrylyl-CoA + FADH2(2-) in the mitochondrion. acyl-CoA dehydrogenase (isobutyryl-CoA), mitochondrial (EC 1.3.8, 1.3.99.3), encoded by HGNC:87 or HGNC:89.
- methacrylyl-CoA + H2O <-> 3-hydroxy-2-methylpropanoyl-CoA in the mitochondrion. 3-hydroxyacyl-CoA dehydratase (3-hydroxyisobutyryl-CoA) (mitochondria) (EC 4.2.1.17), encoded by HGNC:3151 or (HGNC:4801 and HGNC:4803).
- 3-hydroxy-2-methylpropanoyl-CoA + H2O -> 3-hydroxy-2-isobutyrate + coenzyme A(4-) + H+ in the mitochondrion. 3-hydroxyisobutyryl-CoA hydrolase, mitochondrial (EC 3.1.2.4), no gene assigned.
- methacrylyl-CoA + H2O -> 3-hydroxy-2-methylpropanoyl-CoA(4-) in the mitochondrion. (S)-3-Hydroxyisobutyryl-CoA hydro-lyase Valine, leucine and isoleucine degradation EC:4.2.1.17, encoded by HGNC:3151 and HGNC:3247 and HGNC:4801.
- isobutyryl-CoA(4-) + coenzyme Q10 -> methacrylyl-CoA + ubiquinol-10 in the mitochondrion. 2-Methylpropanoyl-CoA:oxygen 2,3-oxidoreductase Valine, leucine and isoleucine degradation EC:1.3.99.2, encoded by HGNC:90.
- (R)-methylmalonyl-CoA(5-) <-> succinyl-CoA(5-) in the mitochondrion. methylmalonyl-CoA mutase (EC 5.4.99.2), encoded by HGNC:7526.
- acetoacetate + succinyl-CoA(5-) -> acetoacetyl-CoA(4-) + succinate(2-) in the mitochondrion. 3-oxoacid CoA-transferase (EC 2.8.3.5), encoded by HGNC:18606 or HGNC:8527.

Genes: HGNC:4803, HGNC:83, HGNC:93, HGNC:89, HGNC:91, HGNC:6186, HGNC:87, HGNC:3151, HGNC:4801, HGNC:3247, HGNC:4799, HGNC:4800, HGNC:4907, HGNC:976, HGNC:977, HGNC:6936, HGNC:6937, HGNC:890, HGNC:7150, HGNC:16732, HGNC:7526, HGNC:7179, HGNC:18606, HGNC:8527, HGNC:2698, HGNC:HGNC:987, HGNC:986, HGNC:HGNC:2898, HGNC:8653, HGNC:8654, HGNC:90, HGNC:403, HGNC:404, HGNC:407, HGNC:412, HGNC:877